Reactions with no subsystem in an organism or community that the file does not name (part 1 of 6)
Subsystem of model_updatedBiggDatabase (BioSystemsUM/bit-analysis), a genome-scale metabolic model of an organism or community that the file does not name. It holds 795 reactions and 373 genes.

1. dmpp h+ipdp h→grdp h+ppi h
   ipdp h Isopentenyl diphosphate + dmpp h Dimethylallyl diphosphate -> grdp h Geranyl diphosphate + ppi h Diphosphate  (chloroplast)
   Genes: WP_011098141

2. grdp h+ipdp h→frdp h+ppi h
   ipdp h Isopentenyl diphosphate + grdp h Geranyl diphosphate -> ppi h Diphosphate + frdp h Farnesyl diphosphate  (chloroplast)
   Genes: WP_011098141

3. frdp h+ipdp h→ggdp h+ppi h
   ipdp h Isopentenyl diphosphate + frdp h Farnesyl diphosphate -> ggdp h Geranylgeranyl diphosphate C20H33O7P2 + ppi h Diphosphate  (chloroplast)
   Genes: WP_011098141

4. grdp h+7.0ipdp h→7.0ppi h+npdp h
   7 ipdp h Isopentenyl diphosphate + grdp h Geranyl diphosphate -> npdp h All-trans-Nonaprenyl diphosphate + 7 ppi h Diphosphate  (chloroplast)
   Genes: WP_004083792

5. anhgm3p c+h2o c→acgam c+anhm3p c
   h2o c H2O H2O + anhgm3p c N-Acetyl-D-glucosamine(anhydrous)N-Acetylmuramyl-tripeptide -> anhm3p c 1,6-anhydrous-N-Acetylmuramyl-tripeptide + acgam c N-Acetyl-D-glucosamine  (cytosol)
   Genes: WP_004091030

6. h x+nadph x+hd24710coa x→nadp x+hd3710coa x
   hd24710coa x (2E,4Z,7Z,10Z)-hexadecatetraenoyl-CoA + nadph x Nicotinamide adenine dinucleotide phosphate - reduced + h x H+ -> hd3710coa x (3E,7Z,10Z)-hexadecatrienoyl-CoA + nadp x Nicotinamide adenine dinucleotide phosphate  (peroxisome/glyoxysome)
   Genes: WP_004089628 or WP_004089106

7. 12dgr160 c+atp c→adp c+h c+pa160 c, EC 2.7.1.107
   12dgr160 c 1,2-Diacyl-sn-glycerol (dihexadecanoyl, n-C16:0) + atp c ATP C10H12N5O13P3 -> adp c ADP C10H12N5O10P2 + h c H+ + pa160 c 1,2-dihexadecanoyl-sn-glycerol 3-phosphate  (cytosol)
   Genes: WP_004091057

8. hom L c+nadp c⇌aspsa c+h c+nadph c, EC 1.1.1.3
   hom L c L-Homoserine + nadp c Nicotinamide adenine dinucleotide phosphate <-> h c H+ + nadph c Nicotinamide adenine dinucleotide phosphate - reduced + aspsa c L-Aspartate 4-semialdehyde  (cytosol)
   Genes: WP_012382659

9. aspsa c+pyr c→23dhdp c+h c+2.0h2o c
   aspsa c L-Aspartate 4-semialdehyde + pyr c Pyruvate -> 23dhdp c 2,3-Dihydrodipicolinate + h c H+ + 2 h2o c H2O H2O  (cytosol)
   Genes: WP_004089694

10. 23dhdp c+h c+nadph c→nadp c+thdp c, EC 1.3.1.26
   23dhdp c 2,3-Dihydrodipicolinate + h c H+ + nadph c Nicotinamide adenine dinucleotide phosphate - reduced -> thdp c 2,3,4,5-Tetrahydrodipicolinate + nadp c Nicotinamide adenine dinucleotide phosphate  (cytosol)
   Genes: WP_011097632

11. glyc3p c+nadp c⇌dhap c+h c+nadph c, EC 1.1.1.94
   nadp c Nicotinamide adenine dinucleotide phosphate + glyc3p c Glycerol 3-phosphate <-> h c H+ + nadph c Nicotinamide adenine dinucleotide phosphate - reduced + dhap c Dihydroxyacetone phosphate  (cytosol)
   Genes: WP_004572788

12. dhap c+h c+nadh c→glyc3p c+nad c, EC 1.1.1.94, 1.1.1.8
   h c H+ + nadh c Nicotinamide adenine dinucleotide - reduced + dhap c Dihydroxyacetone phosphate -> glyc3p c Glycerol 3-phosphate + nad c Nicotinamide adenine dinucleotide  (cytosol)
   Genes: WP_004572788

13. ddcaACP c+glyc3p c→1ddecg3p c+ACP c, EC 2.3.1.15
   glyc3p c Glycerol 3-phosphate + ddcaACP c Dodecanoyl-ACP (n-C12:0ACP) -> 1ddecg3p c 1-dodecanoyl-sn-glycerol 3-phosphate + ACP c Acyl carrier protein  (cytosol)
   Genes: WP_004089351 and WP_004083472

14. 3hmrsACP c+uacgam c⇌ACP c+u3aga c, EC 2.3.1.129
   uacgam c UDP-N-acetyl-D-glucosamine + 3hmrsACP c (R)-3-Hydroxytetradecanoyl-[acyl-carrier protein] <-> ACP c Acyl carrier protein + u3aga c UDP-3-O-(3-hydroxytetradecanoyl)-N-acetylglucosamine  (cytosol)
   Genes: WP_004083472 and WP_011097591

15. ACP c+accoa c⇌acACP c+coa c, EC 2.3.1.180, 2.3.1.179, 2.3.1.86, 2.3.1.85, 2.3.1.41, 2.3.1.38
   accoa c Acetyl-CoA + ACP c Acyl carrier protein <-> acACP c Acetyl-ACP + coa c Coenzyme A  (cytosol)
   Genes: WP_004083472 and WP_011097914

16. acACP c+h c+malACP c→ACP c+actACP c+co2 c, EC 2.3.1.180, 2.3.1.179, 2.3.1.86, 2.3.1.85, 2.3.1.41
   h c H+ + malACP c Malonyl-[acyl-carrier protein] + acACP c Acetyl-ACP -> actACP c Acetoacetyl-ACP + co2 c CO2 CO2 + ACP c Acyl carrier protein  (cytosol)
   Genes: WP_011098136

17. ACP c+malcoa c⇌coa c+malACP c, EC 2.3.1.86, 2.3.1.85, 2.3.1.39
   ACP c Acyl carrier protein + malcoa c Malonyl CoA C24H33N7O19P3S <-> malACP c Malonyl-[acyl-carrier protein] + coa c Coenzyme A  (cytosol)
   Genes: WP_014607396 and WP_004083472

18. atp c+coa c+ppa c→amp c+ppcoa c+ppi c, EC 6.2.1.17
   ppa c Propionate (n-C3:0) + atp c ATP C10H12N5O13P3 + coa c Coenzyme A -> amp c AMP C10H12N5O7P + ppi c Diphosphate + ppcoa c Propanoyl-CoA  (cytosol)
   Genes: WP_004088285

19. h2o c+oaa c+ppcoa c→2mcit c+coa c+h c, EC 2.3.3.5
   oaa c Oxaloacetate + ppcoa c Propanoyl-CoA + h2o c H2O H2O -> h c H+ + 2mcit c 2-Methylcitrate + coa c Coenzyme A  (cytosol)
   Genes: WP_004087864

20. atp c+coa c+ocdca c⇌amp c+ppi c+strcoa c, EC 6.2.1.3
   ocdca c Octadecanoate (n-C18:0) + atp c ATP C10H12N5O13P3 + coa c Coenzyme A <-> amp c AMP C10H12N5O7P + strcoa c Stearyl CoA n C180CoA C39H66N7O17P3S + ppi c Diphosphate  (cytosol)
   Genes: WP_011097553 or WP_004088285

21. atp c+h c+nicrnt c⇌dnad c+ppi c, EC 2.7.7.18, 2.7.7.1
   h c H+ + nicrnt c Nicotinate D-ribonucleotide + atp c ATP C10H12N5O13P3 <-> dnad c Deamino-NAD+ + ppi c Diphosphate  (cytosol)
   Genes: WP_004088581

22. h2o c+ppi c→h c+2.0pi c, EC 3.6.1.1
   ppi c Diphosphate + h2o c H2O H2O -> 2 pi c Phosphate + h c H+  (cytosol)
   Genes: WP_004084374 or WP_004088597 or WP_014607501

23. h c+nadh c+46dh25dohxn c→2ddglcn c+nad c
   h c H+ + nadh c Nicotinamide adenine dinucleotide - reduced + 46dh25dohxn c 4S 4 6 Dihydroxy 2 5 dioxohexanoate C6H7O6 -> 2ddglcn c 2-Dehydro-3-deoxy-D-gluconate + nad c Nicotinamide adenine dinucleotide  (cytosol)
   Genes: WP_012382419 or WP_004083473 or WP_004089628 or WP_004085289

24. h2o c+2.0nad c+uacmam c→3.0h c+2.0nadh c+uacmamu c, EC 1.1.1.336
   uacmam c UDP-N-acetyl-D-mannosamine + 2 nad c Nicotinamide adenine dinucleotide + h2o c H2O H2O -> 3 h c H+ + 2 nadh c Nicotinamide adenine dinucleotide - reduced + uacmamu c UDP-N-acetyl-D-mannosaminouronate  (cytosol)
   Genes: WP_004090155 or WP_004087335

25. 16.0h c+6.0malcoa c+11.0nadph c+ibcoa c→6.0co2 c+7.0coa c+5.0h2o c+11.0nadp c+fa5 c, EC 2.3.1.41
   16 h c H+ + 11 nadph c Nicotinamide adenine dinucleotide phosphate - reduced + ibcoa c Isobutyryl-CoA + 6 malcoa c Malonyl CoA C24H33N7O19P3S -> 6 co2 c CO2 CO2 + 11 nadp c Nicotinamide adenine dinucleotide phosphate + 5 h2o c H2O H2O + fa5 c Fatty acid (Iso-C16:1) + 7 coa c Coenzyme A  (cytosol)
   Genes: WP_014607396 and WP_012382419 and WP_004083473 and WP_004089628 and WP_004089106 and WP_004085289 and WP_011097914 and WP_011098136 and WP_004089335

26. atp c+coa c+hdca c⇌amp c+pmtcoa c+ppi c, EC 6.2.1.3
   hdca c Hexadecanoate (n-C16:0) + atp c ATP C10H12N5O13P3 + coa c Coenzyme A <-> amp c AMP C10H12N5O7P + ppi c Diphosphate + pmtcoa c Palmitoyl-CoA (n-C16:0CoA)  (cytosol)
   Genes: WP_011097553 or WP_004088285

27. h2o c+pmtcoa c→coa c+h c+hdca c, EC 3.1.2.22, 3.1.2.2
   h2o c H2O H2O + pmtcoa c Palmitoyl-CoA (n-C16:0CoA) -> h c H+ + hdca c Hexadecanoate (n-C16:0) + coa c Coenzyme A  (cytosol)
   Genes: WP_004088074

28. accoa c+gly c⇌2aobut c+coa c, EC 2.3.1.37, 2.3.1.29
   accoa c Acetyl-CoA + gly c Glycine <-> 2aobut c L-2-Amino-3-oxobutanoate + coa c Coenzyme A  (cytosol)
   Genes: WP_004090644

29. athr L c+nadp c⇌2aobut c+h c+nadph c, EC 1.1.1.381
   nadp c Nicotinamide adenine dinucleotide phosphate + athr L c L-Allo-threonine <-> h c H+ + nadph c Nicotinamide adenine dinucleotide phosphate - reduced + 2aobut c L-2-Amino-3-oxobutanoate  (cytosol)
   Genes: WP_004087583

30. gthox c+h c+nadph c→2.0gthrd c+nadp c, EC 1.8.1.7
   h c H+ + nadph c Nicotinamide adenine dinucleotide phosphate - reduced + gthox c Oxidized glutathione -> nadp c Nicotinamide adenine dinucleotide phosphate + 2 gthrd c Reduced glutathione  (cytosol)
   Genes: WP_004087874

31. gthox c+h c+nadh c⇌2.0gthrd c+nad c, EC 1.8.1.7
   h c H+ + nadh c Nicotinamide adenine dinucleotide - reduced + gthox c Oxidized glutathione <-> nad c Nicotinamide adenine dinucleotide + 2 gthrd c Reduced glutathione  (cytosol)
   Genes: WP_004087874

32. 2.0gthrd c+h2o2 c→gthox c+2.0h2o c, EC 1.11.1.9
   h2o2 c Hydrogen peroxide + 2 gthrd c Reduced glutathione -> gthox c Oxidized glutathione + 2 h2o c H2O H2O  (cytosol)
   Genes: WP_004572911 or WP_172632657

33. grxox c+2.0gthrd c→grxrd c+gthox c, EC 1.8.4.2
   grxox c Glutaredoxin (oxidized) + 2 gthrd c Reduced glutathione -> gthox c Oxidized glutathione + grxrd c Glutaredoxin (reduced)  (cytosol)
   Genes: WP_004087527 or WP_004087414

34. grxrd c+paps c→grxox c+2.0h c+pap c+so3 c, EC 1.8.4.8
   paps c 3'-Phosphoadenylyl sulfate + grxrd c Glutaredoxin (reduced) -> 2 h c H+ + pap c Adenosine 3',5'-bisphosphate + grxox c Glutaredoxin (oxidized) + so3 c Sulfite  (cytosol)
   Genes: WP_004089016 and WP_004087414

35. accoa c+23.0h c+8.0malcoa c+16.0nadph c→8.0co2 c+9.0coa c+7.0h2o c+16.0nadp c+ocdca c, EC 2.3.1.41
   accoa c Acetyl-CoA + 23 h c H+ + 16 nadph c Nicotinamide adenine dinucleotide phosphate - reduced + 8 malcoa c Malonyl CoA C24H33N7O19P3S -> 8 co2 c CO2 CO2 + 16 nadp c Nicotinamide adenine dinucleotide phosphate + ocdca c Octadecanoate (n-C18:0) + 7 h2o c H2O H2O + 9 coa c Coenzyme A  (cytosol)
   Genes: WP_014607396 and WP_012382419 and WP_004083473 and WP_004089628 and WP_004089106 and WP_004085289 and WP_011097914 and WP_011098136 and WP_004089335

36. atp c+coa c+glutar c→adp c+pi c+glutcoa c, EC 6.2.1.6
   glutar c Glutarate + atp c ATP C10H12N5O13P3 + coa c Coenzyme A -> pi c Phosphate + adp c ADP C10H12N5O10P2 + glutcoa c Glutaryl-CoA mitochondria  (cytosol)
   Genes: WP_004090370

37. 2.0ala D c+atp c⇌adp c+alaala c+h c+pi c, EC 6.3.2.4
   2 ala D c D-Alanine + atp c ATP C10H12N5O13P3 <-> pi c Phosphate + adp c ADP C10H12N5O10P2 + h c H+ + alaala c D-Alanyl-D-alanine  (cytosol)
   Genes: WP_004090506

38. alaala c+atp c+ugmd c→adp c+h c+pi c+ugmda c, EC 6.3.2.10
   alaala c D-Alanyl-D-alanine + ugmd c UDP-N-acetylmuramoyl-L-alanyl-D-gamma-glutamyl-meso-2,6-diaminopimelate + atp c ATP C10H12N5O13P3 -> pi c Phosphate + adp c ADP C10H12N5O10P2 + h c H+ + ugmda c UDP-N-acetylmuramoyl-L-alanyl-D-glutamyl-meso-2,6-diaminopimeloyl-D-alanyl-D-alanine  (cytosol)
   Genes: WP_004090484

39. 2mahmp c+4mpetz c+h c→ppi c+thmmp c, EC 2.5.1.3
   h c H+ + 2mahmp c 2-Methyl-4-amino-5-hydroxymethylpyrimidine diphosphate + 4mpetz c 4-Methyl-5-(2-phosphoethyl)-thiazole -> thmmp c Thiamin monophosphate + ppi c Diphosphate  (cytosol)
   Genes: WP_004089901

40. atp c+ppi c⇌adp c+pppi c
   ppi c Diphosphate + atp c ATP C10H12N5O13P3 <-> adp c ADP C10H12N5O10P2 + pppi c Inorganic triphosphate  (cytosol)
   Genes: WP_011098318

41. amp c+pppi c⇌adp c+ppi c, EC 2.7.4.3
   amp c AMP C10H12N5O7P + pppi c Inorganic triphosphate <-> adp c ADP C10H12N5O10P2 + ppi c Diphosphate  (cytosol)
   Genes: WP_004087997

42. g1p c+h c+utp c⇌ppi c+udpg c, EC 2.7.7.64, 2.7.7.9
   utp c UTP C9H11N2O15P3 + h c H+ + g1p c D-Glucose 1-phosphate <-> ppi c Diphosphate + udpg c UDPglucose  (cytosol)
   Genes: WP_004088424

43. atp c+coa c+ocdcea c⇌amp c+odecoa c+ppi c
   ocdcea c Octadecenoate (n-C18:1) + atp c ATP C10H12N5O13P3 + coa c Coenzyme A <-> amp c AMP C10H12N5O7P + ppi c Diphosphate + odecoa c Octadecenoyl-CoA (n-C18:1CoA)  (cytosol)
   Genes: WP_011097553 or WP_004088285

44. h2o c+odecoa c→coa c+h c+ocdcea c
   h2o c H2O H2O + odecoa c Octadecenoyl-CoA (n-C18:1CoA) -> h c H+ + ocdcea c Octadecenoate (n-C18:1) + coa c Coenzyme A  (cytosol)
   Genes: WP_004088074

45. atp c+coa c+ppa c→adp c+pi c+ppcoa c, EC 6.2.1.13
   ppa c Propionate (n-C3:0) + atp c ATP C10H12N5O13P3 + coa c Coenzyme A -> pi c Phosphate + adp c ADP C10H12N5O10P2 + ppcoa c Propanoyl-CoA  (cytosol)
   Genes: WP_004088285

46. atp c+pi c⇌adp c+ppi c
   pi c Phosphate + atp c ATP C10H12N5O13P3 <-> adp c ADP C10H12N5O10P2 + ppi c Diphosphate  (cytosol)
   Genes: WP_011098318

47. atp c+h c+nmn c⇌nad c+ppi c, EC 2.7.7.18, 2.7.7.1
   nmn c NMN C11H14N2O8P + h c H+ + atp c ATP C10H12N5O13P3 <-> nad c Nicotinamide adenine dinucleotide + ppi c Diphosphate  (cytosol)
   Genes: WP_004088581

48. 4fe4s c+2.0amet c+h c+nad c+octapb c→2fe2s c+2.0dad 5 c+2.0fe2 c+lipopb c+2.0met L c+nadh c
   4fe4s c [4Fe-4S] iron-sulfur cluster + h c H+ + nad c Nicotinamide adenine dinucleotide + 2 amet c S-Adenosyl-L-methionine + octapb c Octanoate (protein bound) -> 2fe2s c [2Fe-2S] iron-sulfur cluster + nadh c Nicotinamide adenine dinucleotide - reduced + 2 met L c L-Methionine + 2 fe2 c Fe2+ mitochondria + 2 dad 5 c 5'-Deoxyadenosine + lipopb c Lipoate (protein bound)  (cytosol)
   Genes: WP_004090539

49. 2fe2s c+amet c+dtbt c→2fe1s c+btn c+dad 5 c+h c+met L c
   2fe2s c [2Fe-2S] iron-sulfur cluster + dtbt c Dethiobiotin + amet c S-Adenosyl-L-methionine -> h c H+ + btn c Biotin + met L c L-Methionine + 2fe1s c [2Fe-1S] desulfurated iron-sulfur cluster + dad 5 c 5'-Deoxyadenosine  (cytosol)
   Genes: WP_004087148

50. 2.0h c+mlthf c+nadh c→5mthf c+nad c, EC 1.5.1.20
   2 h c H+ + nadh c Nicotinamide adenine dinucleotide - reduced + mlthf c 5,10-Methylenetetrahydrofolate -> nad c Nicotinamide adenine dinucleotide + 5mthf c 5-Methyltetrahydrofolate  (cytosol)
   Genes: WP_004090038

51. 5mthf c+hcys L c→h c+met L c+thf c, EC 2.1.1.13
   hcys L c L-Homocysteine + 5mthf c 5-Methyltetrahydrofolate -> h c H+ + met L c L-Methionine + thf c 5,6,7,8-Tetrahydrofolate  (cytosol)
   Genes: WP_004088273

52. 23dhb c+atp c+h c→23dhba c+ppi c, EC 2.7.7.58
   h c H+ + 23dhb c 2,3-Dihydroxybenzoate + atp c ATP C10H12N5O13P3 -> 23dhba c (2,3-Dihydroxybenzoyl)adenylate + ppi c Diphosphate  (cytosol)
   Genes: WP_011097553

53. atp c+coa c+fa6 c⇌amp c+ppi c+fa6coa c
   fa6 c Fatty acid (iso-C16:0) + atp c ATP C10H12N5O13P3 + coa c Coenzyme A <-> amp c AMP C10H12N5O7P + ppi c Diphosphate + fa6coa c Iso C160 CoA C37H62N7O17P3S1  (cytosol)
   Genes: WP_011097553 or WP_004088285

54. atp c+coa c+fa11 c⇌amp c+ppi c+fa11coa c
   fa11 c Fatty acid (Iso-C17:0) + atp c ATP C10H12N5O13P3 + coa c Coenzyme A <-> amp c AMP C10H12N5O7P + fa11coa c Iso C170 CoA C38H64N7O17P3S1 + ppi c Diphosphate  (cytosol)
   Genes: WP_011097553 or WP_004088285

55. atp c+coa c+fa10 c⇌amp c+ppi c+fa10coa c
   fa10 c Fatty acid (Anteiso-C17:1) + atp c ATP C10H12N5O13P3 + coa c Coenzyme A <-> amp c AMP C10H12N5O7P + ppi c Diphosphate + fa10coa c Anteiso C171 CoA C38H62N7O17P3S1  (cytosol)
   Genes: WP_011097553 or WP_004088285

56. atp c+coa c+fa1 c⇌amp c+ppi c+fa1coa c
   fa1 c Fatty acid (Iso-C14:0) + atp c ATP C10H12N5O13P3 + coa c Coenzyme A <-> amp c AMP C10H12N5O7P + fa1coa c Iso C140 CoA C35H58N7O17P3S1 + ppi c Diphosphate  (cytosol)
   Genes: WP_011097553 or WP_004088285

57. atp c+coa c+fa5 c⇌amp c+ppi c+fa5coa c
   atp c ATP C10H12N5O13P3 + fa5 c Fatty acid (Iso-C16:1) + coa c Coenzyme A <-> amp c AMP C10H12N5O7P + ppi c Diphosphate + fa5coa c Iso C161 CoA C37H60N7O17P3S1  (cytosol)
   Genes: WP_011097553 or WP_004088285

58. atp c+coa c+fa9 c⇌amp c+ppi c+fa9coa c
   atp c ATP C10H12N5O13P3 + fa9 c Fatty acid (Iso-C17:1) + coa c Coenzyme A <-> amp c AMP C10H12N5O7P + ppi c Diphosphate + fa9coa c Iso C171 CoA C38H62N7O17P3S1  (cytosol)
   Genes: WP_011097553 or WP_004088285

59. orot5p c+ppi c⇌orot c+prpp c, EC 2.4.2.10
   orot5p c Orotidine 5'-phosphate + ppi c Diphosphate <-> prpp c 5-Phospho-alpha-D-ribose 1-diphosphate + orot c Orotate C5H3N2O4  (cytosol)
   Genes: WP_004087761

60. atp c+h2o c+nac c+prpp c→adp c+nicrnt c+pi c+ppi c, EC 6.3.4.21
   nac c Nicotinate + prpp c 5-Phospho-alpha-D-ribose 1-diphosphate + atp c ATP C10H12N5O13P3 + h2o c H2O H2O -> pi c Phosphate + adp c ADP C10H12N5O10P2 + nicrnt c Nicotinate D-ribonucleotide + ppi c Diphosphate  (cytosol)
   Genes: WP_011097631

61. cbp c+orn L c⇌citr L c+h c+pi c, EC 2.1.3.3
   orn__L_c_L Ornithine C5H13N2O2 + cbp c Carbamoyl phosphate <-> pi c Phosphate + h c H+ + citr L c L-Citrulline  (cytosol)
   Genes: WP_004087894

62. asp L c+atp c+citr L c→amp c+argsuc c+h c+ppi c, EC 6.3.4.5
   citr L c L-Citrulline + asp L c L-Aspartate + atp c ATP C10H12N5O13P3 -> amp c AMP C10H12N5O7P + argsuc c N(omega)-(L-Arginino)succinate + h c H+ + ppi c Diphosphate  (cytosol)
   Genes: WP_011097576

63. argsuc c⇌arg L c+fum c, EC 4.3.2.1
   argsuc c N(omega)-(L-Arginino)succinate <-> arg L c L-Arginine + fum c Fumarate  (cytosol)
   Genes: WP_004087890

64. arg L c+atp c+trnaarg c→amp c+argtrna c+ppi c, EC 6.1.1.19
   trnaarg c TRNA(Arg) + arg L c L-Arginine + atp c ATP C10H12N5O13P3 -> amp c AMP C10H12N5O7P + argtrna c L-Arginyl-tRNA(Arg) + ppi c Diphosphate  (cytosol)
   Genes: WP_011097507

65. atp c+coa c+fa12 c⇌amp c+ppi c+fa12coa c
   fa12 c Fatty acid (Anteiso-C17:0) + atp c ATP C10H12N5O13P3 + coa c Coenzyme A <-> amp c AMP C10H12N5O7P + fa12coa c Anteiso C170 CoA C38H64N7O17P3S1 + ppi c Diphosphate  (cytosol)
   Genes: WP_011097553 or WP_004088285

66. atp c+coa c+fa3 c⇌amp c+ppi c+fa3coa c
   fa3 c Fatty acid (Iso-C15:0) + atp c ATP C10H12N5O13P3 + coa c Coenzyme A <-> amp c AMP C10H12N5O7P + fa3coa c Iso C150 CoA C36H60N7O17P3S1 + ppi c Diphosphate  (cytosol)
   Genes: WP_011097553 or WP_004088285

67. atp c+coa c+fa4 c⇌amp c+ppi c+fa4coa c
   atp c ATP C10H12N5O13P3 + fa4 c Fatty acid (Anteiso-C15:0) + coa c Coenzyme A <-> amp c AMP C10H12N5O7P + ppi c Diphosphate + fa4coa c Anteiso C150 CoA C36H60N7O17P3S1  (cytosol)
   Genes: WP_011097553 or WP_004088285

68. dcamp c⇌amp c+fum c, EC 4.3.2.2
   dcamp c N6-(1,2-Dicarboxyethyl)-AMP <-> amp c AMP C10H12N5O7P + fum c Fumarate  (cytosol)
   Genes: WP_004088043

69. 25aics c⇌aicar c+fum c, EC 4.3.2.2
   25aics c (S)-2-[5-Amino-1-(5-phospho-D-ribosyl)imidazole-4-carboxamido]succinate <-> aicar c 5-Amino-1-(5-Phospho-D-ribosyl)imidazole-4-carboxamide + fum c Fumarate  (cytosol)
   Genes: WP_004088043

70. 10fthf c+aicar c⇌fprica c+thf c, EC 2.1.2.3
   aicar c 5-Amino-1-(5-Phospho-D-ribosyl)imidazole-4-carboxamide + 10fthf c 10-Formyltetrahydrofolate <-> thf c 5,6,7,8-Tetrahydrofolate + fprica c 5-Formamido-1-(5-phospho-D-ribosyl)imidazole-4-carboxamide  (cytosol)
   Genes: WP_004089506

71. h2o c+imp c⇌fprica c, EC 3.5.4.10, 2.1.2.3
   imp c IMP C10H11N4O8P + h2o c H2O H2O <-> fprica c 5-Formamido-1-(5-phospho-D-ribosyl)imidazole-4-carboxamide  (cytosol)
   Genes: WP_004089506

72. 10fthf c+gar c⇌fgam c+h c+thf c, EC 2.1.2.2
   gar c N1-(5-Phospho-D-ribosyl)glycinamide + 10fthf c 10-Formyltetrahydrofolate <-> h c H+ + thf c 5,6,7,8-Tetrahydrofolate + fgam c N2-Formyl-N1-(5-phospho-D-ribosyl)glycinamide  (cytosol)
   Genes: WP_004088715

73. atp c+fgam c+gln L c+h2o c→adp c+fpram c+glu L c+h c+pi c, EC 6.3.5.3
   atp c ATP C10H12N5O13P3 + fgam c N2-Formyl-N1-(5-phospho-D-ribosyl)glycinamide + h2o c H2O H2O + gln L c L-Glutamine -> pi c Phosphate + adp c ADP C10H12N5O10P2 + fpram c 2-(Formamido)-N1-(5-phospho-D-ribosyl)acetamidine + h c H+ + glu L c L-Glutamate  (cytosol)
   Genes: WP_011097732

74. atp c+fpram c→adp c+air c+2.0h c+pi c, EC 6.3.3.1
   fpram c 2-(Formamido)-N1-(5-phospho-D-ribosyl)acetamidine + atp c ATP C10H12N5O13P3 -> pi c Phosphate + adp c ADP C10H12N5O10P2 + 2 h c H+ + air c 5-amino-1-(5-phospho-D-ribosyl)imidazole  (cytosol)
   Genes: WP_011098163

75. air c+h2o c→4ahmmp c+gcald c+0.5o2 c+pi c
   air c 5-amino-1-(5-phospho-D-ribosyl)imidazole + h2o c H2O H2O -> pi c Phosphate + 4ahmmp c 4-Amino-5-hydroxymethyl-2-methylpyrimidine + gcald c Glycolaldehyde + 0.5 o2 c O2 O2  (cytosol)
   Genes: WP_172632654

76. 4ahmmp c+atp c→4ampm c+adp c+h c, EC 2.7.1.49
   4ahmmp c 4-Amino-5-hydroxymethyl-2-methylpyrimidine + atp c ATP C10H12N5O13P3 -> adp c ADP C10H12N5O10P2 + h c H+ + 4ampm c 4-Amino-2-methyl-5-phosphomethylpyrimidine  (cytosol)
   Genes: WP_004088681

77. 4ampm c+atp c→2mahmp c+adp c, EC 2.7.4.7
   4ampm c 4-Amino-2-methyl-5-phosphomethylpyrimidine + atp c ATP C10H12N5O13P3 -> adp c ADP C10H12N5O10P2 + 2mahmp c 2-Methyl-4-amino-5-hydroxymethylpyrimidine diphosphate  (cytosol)
   Genes: WP_004088681

78. 2mahmp c+h2o c→4ampm c+h c+pi c
   2mahmp c 2-Methyl-4-amino-5-hydroxymethylpyrimidine diphosphate + h2o c H2O H2O -> pi c Phosphate + h c H+ + 4ampm c 4-Amino-2-methyl-5-phosphomethylpyrimidine  (cytosol)
   Genes: WP_004083752

79. h c+malACP c→acACP c+co2 c, EC 4.1.1.87
   h c H+ + malACP c Malonyl-[acyl-carrier protein] -> co2 c CO2 CO2 + acACP c Acetyl-ACP  (cytosol)
   Genes: WP_011098136

80. cddec5eACP c+h c+malACP c→3ocmrs7eACP c+ACP c+co2 c, EC 2.3.1.41
   h c H+ + malACP c Malonyl-[acyl-carrier protein] + cddec5eACP c Cis-dodec-5-enoyl-[acyl-carrier protein] (n-C12:1) -> co2 c CO2 CO2 + ACP c Acyl carrier protein + 3ocmrs7eACP c 3-oxo-cis-myristol-7-eoyl-[acyl-carrier protein]  (cytosol)
   Genes: WP_011098136

81. 3ocmrs7eACP c+h c+nadph c→3hcmrs7eACP c+nadp c, EC 1.1.1.100
   h c H+ + nadph c Nicotinamide adenine dinucleotide phosphate - reduced + 3ocmrs7eACP c 3-oxo-cis-myristol-7-eoyl-[acyl-carrier protein] -> 3hcmrs7eACP c (R)-3-hydroxy-cis-myristol-7-eoyl-[acyl-carrier protein] + nadp c Nicotinamide adenine dinucleotide phosphate  (cytosol)
   Genes: WP_004087583 or WP_012382419 or WP_004083473 or WP_004089628 or WP_004089106 or WP_004085289

82. 3hcmrs7eACP c→h2o c+t3c7mrseACP c, EC 4.2.1.61
   3hcmrs7eACP c (R)-3-hydroxy-cis-myristol-7-eoyl-[acyl-carrier protein] -> t3c7mrseACP c Trans-3-cis-7-myristoleoyl-[acyl-carrier protein] + h2o c H2O H2O  (cytosol)
   Genes: WP_004088753 or WP_004089335

83. g6p c+nadp c⇌6pgl c+h c+nadph c, EC 1.1.1.363, 1.1.1.49
   nadp c Nicotinamide adenine dinucleotide phosphate + g6p c D-Glucose 6-phosphate <-> h c H+ + nadph c Nicotinamide adenine dinucleotide phosphate - reduced + 6pgl c 6-phospho-D-glucono-1,5-lactone  (cytosol)
   Genes: WP_004089298

84. amet c+h c→ametam c+co2 c, EC 4.1.1.50
   h c H+ + amet c S-Adenosyl-L-methionine -> co2 c CO2 CO2 + ametam c S-Adenosylmethioninamine  (cytosol)
   Genes: WP_004087867

85. 15dap c+ametam c→5mta c+h c+na15dap c, EC 2.5.1.16
   15dap c 1,5-Diaminopentane + ametam c S-Adenosylmethioninamine -> na15dap c N-3-aminopropyl-1,5-diaminopentane + h c H+ + 5mta c 5-Methylthioadenosine  (cytosol)
   Genes: WP_004087589

86. 2.0h c+2.0o2s c⇌h2o2 c+o2 c, EC 1.15.1.1
   2 h c H+ + 2 o2s c Superoxide anion -> h2o2 c Hydrogen peroxide + o2 c O2 O2  (cytosol)
   Genes: WP_004087549 or WP_004572877 Closed in the default model.

87. h2o2 c+met L c→h2o c+metox R c
   h2o2 c Hydrogen peroxide + met L c L-Methionine -> metox R c L methionine R oxide C5H11NO3S + h2o c H2O H2O  (cytosol)
   Genes: WP_004088178

88. trdrd c+metox R c→h2o c+met L c+trdox c
   metox R c L methionine R oxide C5H11NO3S + trdrd c Reduced thioredoxin -> met L c L-Methionine + trdox c Oxidized thioredoxin + h2o c H2O H2O  (cytosol)
   Genes: WP_004088178

89. atp c+h2o c+met L c→amet c+pi c+ppi c, EC 2.5.1.6
   met L c L-Methionine + atp c ATP C10H12N5O13P3 + h2o c H2O H2O -> pi c Phosphate + ppi c Diphosphate + amet c S-Adenosyl-L-methionine  (cytosol)
   Genes: WP_004089874

90. 8aonn c+amet c⇌amob c+dann c, EC 2.6.1.62
   8aonn c 8-Amino-7-oxononanoate + amet c S-Adenosyl-L-methionine <-> dann c 7,8-Diaminononanoate + amob c S-Adenosyl-4-methylthio-2-oxobutanoate  (cytosol)
   Genes: WP_004089531 or WP_004089174 or WP_012382421

91. atp c+co2 c+dann c→adp c+dtbt c+3.0h c+pi c, EC 6.3.3.3
   dann c 7,8-Diaminononanoate + co2 c CO2 CO2 + atp c ATP C10H12N5O13P3 -> pi c Phosphate + adp c ADP C10H12N5O10P2 + 3 h c H+ + dtbt c Dethiobiotin  (cytosol)
   Genes: WP_004088506

92. dtbt c+2.0s c→btn c+h c+h2s c, EC 2.8.1.6
   dtbt c Dethiobiotin + 2 s c Sulfur -> h c H+ + btn c Biotin + h2s c Hydrogen sulfide  (cytosol)
   Genes: WP_004087148

93. h2s c+suchms c⇌hcys L c+succ c, EC 2.5.1.48
   suchms c O-Succinyl-L-homoserine + h2s c Hydrogen sulfide <-> hcys L c L-Homocysteine + succ c Succinate  (cytosol)
   Genes: WP_004088196

94. ahcys c+h2o c⇌adn c+hcys L c, EC 3.3.1.1
   ahcys c S-Adenosyl-L-homocysteine + h2o c H2O H2O <-> hcys L c L-Homocysteine + adn c Adenosine  (cytosol)
   Genes: WP_004089347

95. adn c+atp c→adp c+amp c+h c, EC 2.7.1.20, 2.7.1.74
   adn c Adenosine + atp c ATP C10H12N5O13P3 -> amp c AMP C10H12N5O7P + adp c ADP C10H12N5O10P2 + h c H+  (cytosol)
   Genes: WP_004087997

96. h c+nadph c+ogmeACP c→hgmeACP c+nadp c
   h c H+ + nadph c Nicotinamide adenine dinucleotide phosphate - reduced + ogmeACP c 3-Oxo-glutaryl-[acyl-carrier protein] methyl ester -> nadp c Nicotinamide adenine dinucleotide phosphate + hgmeACP c 3-Hydroxyglutaryl-[acyl-carrier protein] methyl ester  (cytosol)
   Genes: WP_004087583 or WP_012382419 or WP_004083473 or WP_004089628 or WP_004089106 or WP_004085289

97. hgmeACP c→egmeACP c+h2o c, EC 4.2.1.59
   hgmeACP c 3-Hydroxyglutaryl-[acyl-carrier protein] methyl ester -> egmeACP c Enoylglutaryl-[acyl-carrier protein] methyl ester + h2o c H2O H2O  (cytosol)
   Genes: WP_004089335

98. actACP c+h c+nadph c⇌3haACP c+nadp c, EC 1.1.1.100
   actACP c Acetoacetyl-ACP + h c H+ + nadph c Nicotinamide adenine dinucleotide phosphate - reduced <-> nadp c Nicotinamide adenine dinucleotide phosphate + 3haACP c (3R)-3-Hydroxyacyl-[acyl-carrier protein]  (cytosol)
   Genes: WP_004087583 or WP_012382419 or WP_004083473 or WP_004089628 or WP_004089106 or WP_004085289

99. 3haACP c→but2eACP c+h2o c, EC 4.2.1.58
   3haACP c (3R)-3-Hydroxyacyl-[acyl-carrier protein] -> but2eACP c But-2-enoyl-[acyl-carrier protein] + h2o c H2O H2O  (cytosol)
   Genes: WP_004088753 or WP_004089335

100. 3ooctdACP c+h c+nadph c⇌3hoctaACP c+nadp c, EC 1.1.1.100
   h c H+ + nadph c Nicotinamide adenine dinucleotide phosphate - reduced + 3ooctdACP c 3-Oxooctadecanoyl-[acyl-carrier protein] <-> 3hoctaACP c (R)-3-Hydroxyoctadecanoyl-[acyl-carrier protein] + nadp c Nicotinamide adenine dinucleotide phosphate  (cytosol)
   Genes: WP_004087583 or WP_012382419 or WP_004083473 or WP_004089628 or WP_004089106 or WP_004085289

101. 3hoctaACP c→h2o c+toctd2eACP c, EC 4.2.1.61
   3hoctaACP c (R)-3-Hydroxyoctadecanoyl-[acyl-carrier protein] -> toctd2eACP c Trans-octadec-2-enoyl-[acyl-carrier protein] + h2o c H2O H2O  (cytosol)
   Genes: WP_004088753 or WP_004089335

102. 3oddecACP c+h c+nadph c⇌3hddecACP c+nadp c, EC 1.1.1.100, 2.3.1.86, 2.3.1.85
   h c H+ + nadph c Nicotinamide adenine dinucleotide phosphate - reduced + 3oddecACP c 3-Oxododecanoyl-[acyl-carrier protein] <-> nadp c Nicotinamide adenine dinucleotide phosphate + 3hddecACP c (R)-3-Hydroxydodecanoyl-[acyl-carrier protein]  (cytosol)
   Genes: WP_004087583 or WP_012382419 or WP_004083473 or WP_004089628 or WP_004089106 or WP_004085289

103. 3hddecACP c→h2o c+tddec2eACP c, EC 2.3.1.86, 2.3.1.85, 4.2.1.59, 4.2.1.58, 4.2.1.60, 4.2.1.61
   3hddecACP c (R)-3-Hydroxydodecanoyl-[acyl-carrier protein] -> tddec2eACP c Trans-Dodec-2-enoyl-[acyl-carrier protein] + h2o c H2O H2O  (cytosol)
   Genes: WP_004088753 or WP_004089335

104. 3omrsACP c+h c+nadph c⇌3hmrsACP c+nadp c, EC 1.1.1.100, 2.3.1.86, 2.3.1.85
   h c H+ + nadph c Nicotinamide adenine dinucleotide phosphate - reduced + 3omrsACP c 3-Oxotetradecanoyl-[acyl-carrier protein] <-> nadp c Nicotinamide adenine dinucleotide phosphate + 3hmrsACP c (R)-3-Hydroxytetradecanoyl-[acyl-carrier protein]  (cytosol)
   Genes: WP_004087583 or WP_012382419 or WP_004083473 or WP_004089628 or WP_004089106 or WP_004085289

105. 3hmrsACP c+u3hga c→ACP c+h c+u23ga c, EC 2.3.1.191
   u3hga c UDP-3-O-(3-hydroxytetradecanoyl)-D-glucosamine + 3hmrsACP c (R)-3-Hydroxytetradecanoyl-[acyl-carrier protein] -> h c H+ + ACP c Acyl carrier protein + u23ga c UDP-2,3-bis(3-hydroxytetradecanoyl)glucosamine  (cytosol)
   Genes: WP_004089333

106. h c+malACP c+ocACP c→3odecACP c+ACP c+co2 c, EC 2.3.1.86
   ocACP c Octanoyl-ACP (n-C8:0ACP) + h c H+ + malACP c Malonyl-[acyl-carrier protein] -> co2 c CO2 CO2 + ACP c Acyl carrier protein + 3odecACP c 3-Oxodecanoyl-[acyl-carrier protein]  (cytosol)
   Genes: WP_011098136

107. 3odecACP c+h c+nadph c⇌3hdecACP c+nadp c, EC 1.1.1.100, 2.3.1.86, 2.3.1.85
   h c H+ + nadph c Nicotinamide adenine dinucleotide phosphate - reduced + 3odecACP c 3-Oxodecanoyl-[acyl-carrier protein] <-> nadp c Nicotinamide adenine dinucleotide phosphate + 3hdecACP c (R)-3-Hydroxydecanoyl-[acyl-carrier protein]  (cytosol)
   Genes: WP_004087583 or WP_012382419 or WP_004083473 or WP_004089628 or WP_004089106 or WP_004085289

108. 3hdecACP c→h2o c+tdec2eACP c, EC 2.3.1.86, 2.3.1.85, 4.2.1.59, 4.2.1.58, 4.2.1.60, 4.2.1.61
   3hdecACP c (R)-3-Hydroxydecanoyl-[acyl-carrier protein] -> tdec2eACP c Trans-Dec-2-enoyl-[acyl-carrier protein] + h2o c H2O H2O  (cytosol)
   Genes: WP_004088753 or WP_004089335

109. tdec2eACP c⇌cdec3eACP c
   tdec2eACP c Trans-Dec-2-enoyl-[acyl-carrier protein] <-> cdec3eACP c Cis-dec-3-enoyl-[acyl-carrier protein] (n-C10:1)  (cytosol)
   Genes: WP_004088753

110. cdec3eACP c+h c+malACP c→3ocddec5eACP c+ACP c+co2 c, EC 2.3.1.41
   h c H+ + malACP c Malonyl-[acyl-carrier protein] + cdec3eACP c Cis-dec-3-enoyl-[acyl-carrier protein] (n-C10:1) -> co2 c CO2 CO2 + ACP c Acyl carrier protein + 3ocddec5eACP c 3-oxo-cis-dodec-5-enoyl-[acyl-carrier protein]  (cytosol)
   Genes: WP_011098136

111. 3ocddec5eACP c+h c+nadph c→3hcddec5eACP c+nadp c, EC 1.1.1.100
   h c H+ + nadph c Nicotinamide adenine dinucleotide phosphate - reduced + 3ocddec5eACP c 3-oxo-cis-dodec-5-enoyl-[acyl-carrier protein] -> nadp c Nicotinamide adenine dinucleotide phosphate + 3hcddec5eACP c (R)-3-hydroxy-cis-dodec-5-enoyl-[acyl-carrier protein]  (cytosol)
   Genes: WP_004087583 or WP_012382419 or WP_004083473 or WP_004089628 or WP_004089106 or WP_004085289

112. 3hcddec5eACP c→h2o c+t3c5ddeceACP c, EC 4.2.1.61
   3hcddec5eACP c (R)-3-hydroxy-cis-dodec-5-enoyl-[acyl-carrier protein] -> t3c5ddeceACP c Trans-3-cis-5-dodecenoyl-[acyl-carrier protein] + h2o c H2O H2O  (cytosol)
   Genes: WP_004088753 or WP_004089335

113. 3opalmACP c+h c+nadph c⇌3hpalmACP c+nadp c, EC 1.1.1.100, 2.3.1.86, 2.3.1.85
   h c H+ + nadph c Nicotinamide adenine dinucleotide phosphate - reduced + 3opalmACP c 3-Oxohexadecanoyl-[acyl-carrier protein] <-> 3hpalmACP c R-3-hydroxypalmitoyl-[acyl-carrier protein] + nadp c Nicotinamide adenine dinucleotide phosphate  (cytosol)
   Genes: WP_004087583 or WP_012382419 or WP_004083473 or WP_004089628 or WP_004089106 or WP_004085289

114. 3hpalmACP c→h2o c+tpalm2eACP c, EC 2.3.1.86, 2.3.1.85, 4.2.1.59, 4.2.1.61
   3hpalmACP c R-3-hydroxypalmitoyl-[acyl-carrier protein] -> h2o c H2O H2O + tpalm2eACP c Trans-Hexadec-2-enoyl-[acyl-carrier protein]  (cytosol)
   Genes: WP_004088753 or WP_004089335

115. acg5sa c+nadp c+pi c⇌acg5p c+h c+nadph c, EC 1.2.1.38
   pi c Phosphate + nadp c Nicotinamide adenine dinucleotide phosphate + acg5sa c N-Acetyl-L-glutamate 5-semialdehyde <-> acg5p c N-Acetyl-L-glutamyl 5-phosphate + h c H+ + nadph c Nicotinamide adenine dinucleotide phosphate - reduced  (cytosol)
   Genes: WP_011097577

116. 16.0h c+6.0malcoa c+11.0nadph c+2mbcoa c→6.0co2 c+7.0coa c+5.0h2o c+11.0nadp c+fa10 c, EC 2.3.1.41
   2mbcoa c 2-Methylbutanoyl-CoA + 16 h c H+ + 11 nadph c Nicotinamide adenine dinucleotide phosphate - reduced + 6 malcoa c Malonyl CoA C24H33N7O19P3S -> 6 co2 c CO2 CO2 + 11 nadp c Nicotinamide adenine dinucleotide phosphate + fa10 c Fatty acid (Anteiso-C17:1) + 5 h2o c H2O H2O + 7 coa c Coenzyme A  (cytosol)
   Genes: WP_014607396 and WP_012382419 and WP_004083473 and WP_004089628 and WP_004089106 and WP_004085289 and WP_011097914 and WP_011098136 and WP_004089335

117. ac c+atp c+coa c→accoa c+amp c+ppi c, EC 6.2.1.1
   ac c Acetate + atp c ATP C10H12N5O13P3 + coa c Coenzyme A -> amp c AMP C10H12N5O7P + accoa c Acetyl-CoA + ppi c Diphosphate  (cytosol)
   Genes: WP_004088285

118. accoa c+gam1p c→acgam1p c+coa c+h c, EC 2.3.1.4, 2.3.1.157
   accoa c Acetyl-CoA + gam1p c D-Glucosamine 1-phosphate -> h c H+ + acgam1p c N-Acetyl-D-glucosamine 1-phosphate + coa c Coenzyme A  (cytosol)
   Genes: WP_172632651

119. acgam1p c+h c+utp c→ppi c+uacgam c, EC 2.7.7.23
   utp c UTP C9H11N2O15P3 + h c H+ + acgam1p c N-Acetyl-D-glucosamine 1-phosphate -> uacgam c UDP-N-acetyl-D-glucosamine + ppi c Diphosphate  (cytosol)
   Genes: WP_172632651

120. uacgam c+uagmda c→h c+uaagmda c+udp c, EC 2.4.1.227
   uacgam c UDP-N-acetyl-D-glucosamine + uagmda c Undecaprenyl-diphospho-N-acetylmuramoyl-L-alanyl-D-glutamyl-meso-2,6-diaminopimeloyl-D-alanyl-D-alanine -> uaagmda c Undecaprenyl-diphospho-N-acetylmuramoyl-(N-acetylglucosamine)-L-ala-D-glu-meso-2,6-diaminopimeloyl-D-ala-D-ala + h c H+ + udp c UDP C9H11N2O12P2  (cytosol)
   Genes: WP_012382750